Lactobacillus paracasei subsp. paracasei Lpp223 (Tjmoutinho/Lactobacillus): Methane metabolism
Organism: Lacticaseibacillus paracasei subsp. paracasei Lpp223
4 reactions and 8 genes.
The model file names no subsystems; reactions are grouped by the subsystem or pathway that their identifiers have in BiGG, VMH, KEGG or MetaCyc, so a group may be only a fragment of its pathway.

reaction | equation | compartment | EC | gene rule | PMID
rxn03644_c: D-arabino-hex-3-ulose-6-phosphate isomerase | D-arabino-6-Phospho-hex-3-ulose <-> D-fructose-6-phosphate | cytosol | 5.3.1.27 | 1256224_._3_._peg_._914 or 1256224_._3_._peg_._944 | -
rxn00545_c: ATP:D-fructose-6-phosphate 1-phosphotransferase | ATP + D-fructose-6-phosphate <-> ADP + H+ + D-fructose-1,6-bisphosphate | cytosol | 2.7.1.11 | 1256224_._3_._peg_._2637 or 1256224_._3_._peg_._1025 | -
rxn00549_c: D-Fructose-1,6-bisphosphate 1-phosphohydrolase | H2O + D-fructose-1,6-bisphosphate -> Phosphate + D-fructose-6-phosphate | cytosol | 3.1.3.11 | 1256224_._3_._peg_._2583 or 1256224_._3_._peg_._1026 | -
rxn00786_c: D-fructose-1,6-bisphosphate D-glyceraldehyde-3-phosphate-lyase (glycerone-phosphate-forming) | D-fructose-1,6-bisphosphate <-> Glycerone-phosphate + Glyceraldehyde3-phosphate | cytosol | 4.1.2.13 | 1256224_._3_._peg_._2882 or 1256224_._3_._peg_._864 | -